Starch and sucrose metabolism in Blautia nov ERR2221410
Subsystem of AGORA2 Blautia nov ERR2221410, a genome-scale metabolic model of Blautia nov ERR2221410, version 2.01. It holds 16 reactions and 12 genes.

1. Maltodextrin glucosidase (dextrin), EC 3.2.1.20
   Dextrin + 5 H2O -> 6 D-glucose  (cytosol)
   Genes: ERR2221410.contigs.RAST.CDS.1287 or ERR2221410.contigs.RAST.CDS.2856

2. beta-fructofuranosidase, EC 3.2.1.26
   H2O + Sucrose 6-phosphate -> D-Fructose + D-Glucose 6-phosphate  (cytosol)
   Genes: ERR2221410.contigs.RAST.CDS.427 or ERR2221410.contigs.RAST.CDS.1091 or ERR2221410.contigs.RAST.CDS.552

3. glycogen synthase (ADPGlc), EC 2.4.1.21
   ADP alpha-D-glucoside(2-) -> ADP + Glycogen + H+  (cytosol)
   Genes: ERR2221410.contigs.RAST.CDS.2127

4. glycogen phosphorylase
   Glycogen + phosphate -> D-Glucose 1-phosphate  (cytosol)
   Genes: ERR2221410.contigs.RAST.CDS.2361 or ERR2221410.contigs.RAST.CDS.2859

5. Glucose-1-phosphate cytidylyltransferase (EC 2.7.7.33)
   CTP + D-Glucose 1-phosphate + H+ <-> CDPglucose + Diphosphate  (cytosol)
   Genes: ERR2221410.contigs.RAST.CDS.3186

6. Isomaltose 6-alpha-D-glucanohydrolase, EC 3.2.1.10
   H2O + Isomaltose, Brachiose -> 2 D-glucose  (cytosol)
   Genes: ERR2221410.contigs.RAST.CDS.1287 or ERR2221410.contigs.RAST.CDS.2856

7. Amylomaltase (maltotriose), EC 2.4.1.25
   Maltose + maltotriose -> D-glucose + Maltotetraose  (cytosol)
   Genes: ERR2221410.contigs.RAST.CDS.2823 or ERR2221410.contigs.RAST.CDS.2858 or ERR2221410.contigs.RAST.CDS.2110

8. Amylomaltase (maltotetraose), EC 2.4.1.25
   Maltose + Maltotetraose -> D-glucose + maltopentaose  (cytosol)
   Genes: ERR2221410.contigs.RAST.CDS.2823 or ERR2221410.contigs.RAST.CDS.2858 or ERR2221410.contigs.RAST.CDS.2110

9. Amylomaltase (maltopentaose), EC 2.4.1.25
   Maltose + maltopentaose -> D-glucose + Maltohexaose  (cytosol)
   Genes: ERR2221410.contigs.RAST.CDS.2110 or ERR2221410.contigs.RAST.CDS.2823 or ERR2221410.contigs.RAST.CDS.2858

10. Amylomaltase (maltohexaose), EC 2.4.1.25
   Maltose + Maltohexaose -> D-glucose + maltoheptaose  (cytosol)
   Genes: ERR2221410.contigs.RAST.CDS.2110 or ERR2221410.contigs.RAST.CDS.2823 or ERR2221410.contigs.RAST.CDS.2858

11. Maltodextrin glucosidase (maltoheptaose), EC 3.2.1.1
   H2O + maltoheptaose -> D-glucose + Maltohexaose  (cytosol)
   Genes: ERR2221410.contigs.RAST.CDS.2856 or ERR2221410.contigs.RAST.CDS.1287

12. Maltodextrin glucosidase (maltohexaose), EC 3.2.1.1
   H2O + Maltohexaose -> D-glucose + maltopentaose  (cytosol)
   Genes: ERR2221410.contigs.RAST.CDS.1287 or ERR2221410.contigs.RAST.CDS.2856

13. Maltodextrin glucosidase (maltopentaose), EC 3.2.1.1
   H2O + maltopentaose -> D-glucose + Maltotetraose  (cytosol)
   Genes: ERR2221410.contigs.RAST.CDS.1287 or ERR2221410.contigs.RAST.CDS.2856

14. Maltodextrin glucosidase (maltotetraose), EC 3.2.1.1
   H2O + Maltotetraose -> D-glucose + maltotriose  (cytosol)
   Genes: ERR2221410.contigs.RAST.CDS.2856 or ERR2221410.contigs.RAST.CDS.1287

15. Maltodextrin Glucosidase (Maltotriose), EC 3.2.1.20
   H2O + maltotriose -> D-glucose + Maltose  (cytosol)
   Genes: ERR2221410.contigs.RAST.CDS.2856 or ERR2221410.contigs.RAST.CDS.1287

16. Alpha-Glucosidase, EC 3.2.1.20
   H2O + Maltose -> 2 D-glucose  (cytosol)
   Genes: ERR2221410.contigs.RAST.CDS.1287 or ERR2221410.contigs.RAST.CDS.2856